Purine catabolism in Salmonella enterica subsp enterica serovar Newport str CVM 21554
Subsystem of AGORA2 Salmonella enterica subsp enterica serovar Newport str CVM 21554, a genome-scale metabolic model of Salmonella enterica subsp enterica serovar Newport str CVM 21554, version 2.01. It holds 10 reactions and 9 genes.

- 5-amino-1-(5-phospho-D-ribosyl)imidazole-4-carboxylate + proton => 5-amino-1-(5-phospho-D-ribosyl)imidazole + Carbon dioxide in the cytosol. 5aizc decarboxylase (EC 4.1.1.21), encoded by (SEEN554_10640 and SEEN554_10645) or SEEN554_10645 or SEEN554_10640. MetaNetX MNXR81638.
- Water + IMP => Inosine + hydrogenphosphate in the cytosol. 5-Nucleotidase (IMP) (EC 3.1.3.5, 3.1.3.99), encoded by SEEN554_10850 or SEEN554_13220 or SEEN554_15770. Rhea 27721; KEGG R01126; MetaNetX MNXR102030.
- Inosine + hydrogenphosphate <=> Hypoxanthine + alpha-D-Ribose 1-phosphate in the cytosol. Purine-Nucleoside Phosphorylase (Inosine) (EC 2.4.2.1, 2.4.2.15), encoded by SEEN554_13530. Rhea 27649; KEGG R01863; MetaNetX MNXR103347.
- Deoxyinosine + hydrogenphosphate <=> 2-Deoxy-D-ribose 1-phosphate + Hypoxanthine in the cytosol. Purine-Nucleoside Phosphorylase (Deoxyinosine) (EC 2.4.2.1, 2.4.2.4), encoded by SEEN554_13530. Rhea 27753; KEGG R02748; MetaNetX MNXR103348.
- 2-deoxyadenosine + hydrogenphosphate <=> 2-Deoxy-D-ribose 1-phosphate + Adenine in the cytosol. Purine-Nucleoside Phosphorylase (Deoxyadenosine) (EC 2.4.2.1), encoded by SEEN554_13530. Rhea 27745; KEGG R02557; MetaNetX MNXR103344.
- Deoxyguanosine + hydrogenphosphate <=> 2-Deoxy-D-ribose 1-phosphate + Guanine in the cytosol. Purine-Nucleoside Phosphorylase (Deoxyguanosine) (EC 2.4.2.1, 2.4.2.4), encoded by SEEN554_13530. Rhea 27741; KEGG R01969; MetaNetX MNXR103346.
- Guanosine + hydrogenphosphate <=> Guanine + alpha-D-Ribose 1-phosphate in the cytosol. Purine-Nucleoside Phosphorylase (Guanosine) (EC 2.4.2.1, 2.4.2.15), encoded by SEEN554_13530. Rhea 13236; KEGG R02147; MetaNetX MNXR103345.
- Nicotinamide adenine dinucleotide + (-)-Ureidoglycolate => proton + Nicotinamide adenine dinucleotide - reduced + Oxalureate in the cytosol. ureidoglycolate dehydrogenase (EC 1.1.1.154), encoded by SEEN554_10675. MetaNetX MNXR5296.
- Nicotinamide adenine dinucleotide phosphate + (-)-Ureidoglycolate <=> proton + Nicotinamide adenine dinucleotide phosphate - reduced + Oxalureate in the cytosol. (S)-urdglyc[c]:nad[c]P+ oxidoreductase (EC 1.1.1.154), encoded by SEEN554_10675. MetaNetX MNXR6856.
- Diphosphate + Xanthosine 5-phosphate <=> 5-Phospho-alpha-D-ribose 1-diphosphate + Xanthine in the cytosol. Xanthine phosphoribosyltransferase, reversible (EC 2.4.2.22, 2.4.2.8), encoded by SEEN554_12535 or SEEN554_11745. MetaNetX MNXR70076.